One subsystem of AGORA2 Enterococcus faecium 7330884 2, a genome-scale metabolic model of Enterococcus faecium 7330884 2, version 2.01: 112 reactions and 20 genes.

1. 14-methyl-hexa-decanoyl-ACP[acyl-carrier-protein] transferase, EC 2.3.1.180
   14-methyl-hexa-decanoyl-ACP + CoA <-> acyl carrier protein + fa12coa,Anteiso-C17:0 CoA Anteisoheptadecanoyl-CoA  (cytosol)
   Genes: SEM_RS04640 or SEM_RS08030
   MetaNetX MNXR53361

2. 2-methylbutanoyl-CoA[acyl-carrier-protein] transferase, EC 2.3.1.180
   2-methylbutanoyl-CoA(4-) + acyl carrier protein <-> 2-methylbutanoyl-ACP,2-methylbutyryl-ACP + CoA  (cytosol)
   Genes: SEM_RS04640 or SEM_RS08030
   MetaNetX MNXR53357

3. 12-methyl-tetra-decanoyl-ACP[acyl-carrier-protein] transferase, EC 2.3.1.180
   12-methyl-tetra-decanoyl-ACP + CoA <-> acyl carrier protein + fa4coa,Anteiso-C15:0 CoA Anteisopentadecanoyl-CoA  (cytosol)
   Genes: SEM_RS08030 or SEM_RS04640
   MetaNetX MNXR53360

4. 2-methylpropionyl-CoA[acyl-carrier-protein] transferase, EC 2.3.1.180
   acyl carrier protein + isobutyryl-CoA(4-) <-> 2-methylpropionyl-ACP,isobutyryl-ACP + CoA  (cytosol)
   Genes: SEM_RS04640 or SEM_RS08030
   MetaNetX MNXR53359

5. 14-methyl-pentadecanoyl-ACP[acyl-carrier-protein] transferase, EC 2.3.1.180
   14-methyl-pentadecanoyl-ACP + CoA <-> acyl carrier protein + fa6coa,Iso-C16:0 CoA Isohexadecanoyl-CoA  (cytosol)
   Genes: SEM_RS08030 or SEM_RS04640
   MetaNetX MNXR53365

6. 15-methyl-hexa-decanoyl-ACP[acyl-carrier-protein] transferase, EC 2.3.1.180
   15-methyl-hexa-decanoyl-ACP + CoA <-> acyl carrier protein + fa11coa, Iso-C17:0 CoA Isoheptadecanoyl-CoA  (cytosol)
   Genes: SEM_RS04640 or SEM_RS08030
   MetaNetX MNXR53363

7. 13-methyl-tetra-decanoyl-ACP[acyl-carrier-protein] transferase, EC 2.3.1.180
   13-methyl-tetra-decanoyl-ACP + CoA <-> acyl carrier protein + fa3coa,Iso-C15:0 CoA Isopentadecanoyl-CoA  (cytosol)
   Genes: SEM_RS04640 or SEM_RS08030
   MetaNetX MNXR53362

8. 12-methyl-tridecanoyl-ACP[acyl-carrier-protein] transferase, EC 2.3.1.180
   12-methyl-tridecanoyl-ACP + CoA <-> acyl carrier protein + fa1coa,Iso-C14:0 CoA Isotetradecanoyl-CoA  (cytosol)
   Genes: SEM_RS04640 or SEM_RS08030
   MetaNetX MNXR53364

9. 3-methylbutanoyl-CoA[acyl-carrier-protein] transferase, EC 2.3.1.180
   acyl carrier protein + Isovaleryl-CoA <-> 3-methylbutanoyl-ACP,isovaleryl-ACP + CoA  (cytosol)
   Genes: SEM_RS04640 or SEM_RS08030
   MetaNetX MNXR53358

10. hexadecanoyl-ACP[acyl-carrier-protein] transferase, EC 2.3.1.180
   CoA + Palmitoyl-ACP (n-C16:0ACP) <-> acyl carrier protein + Palmitoyl-CoA (n-C16:0CoA)  (cytosol)
   Genes: SEM_RS08030 or SEM_RS04640
   MetaNetX MNXR78083

11. stearyl-ACP[acyl-carrier-protein] transferase, EC 2.3.1.180
   CoA + Octadecanoyl-ACP (n-C18:0ACP) <-> acyl carrier protein + Stearoyl-CoA (n-C18:0CoA)  (cytosol)
   Genes: SEM_RS04640 or SEM_RS08030
   MetaNetX MNXR53368

12. tetradecanoyl-ACP[acyl-carrier-protein] transferase, EC 2.3.1.180
   CoA + Myristoyl-ACP (n-C14:0ACP) <-> acyl carrier protein + Tetradecanoyl-CoA (n-C14:0CoA)  (cytosol)
   Genes: SEM_RS08030 or SEM_RS04640
   MetaNetX MNXR53366

13. myristoyl-1-acylglycerol-3-phosphate O-acyltransferase, EC 2.3.1.51
   1-tetradecanoyl-sn-glycerol 3-phosphate + Tetradecanoyl-CoA (n-C14:0CoA) -> CoA + 1,2-ditetradecanoyl-sn-glycerol 3-phosphate  (cytosol)
   Genes: SEM_RS05825
   MetaNetX MNXR94333

14. CDP-diacylglycerol synthetase (n-C14:0), EC 2.7.7.41
   CTP + H+ + 1,2-ditetradecanoyl-sn-glycerol 3-phosphate -> CDP-1,2-ditetradecanoylglycerol + Diphosphate  (cytosol)
   Genes: SEM_RS08625
   MetaNetX MNXR82152

15. Phosphatidylglycerol synthase (n-C14:0), EC 2.7.8.5
   CDP-1,2-ditetradecanoylglycerol + Glycerol 3-phosphate -> CMP + H+ + Phosphatidylglycerophosphate (ditetradecanoyl, n-C14:0)  (cytosol)
   Genes: SEM_RS14115 or SEM_RS04795
   MetaNetX MNXR69693

16. stearoyl-1-acylglycerol-3-phosphate O-acyltransferase, EC 2.3.1.51
   1-octadecanoyl-sn-glycerol 3-phosphate + Stearoyl-CoA (n-C18:0CoA) -> CoA + 1,2-dioctadecanoyl-sn-glycerol 3-phosphate  (cytosol)
   Genes: SEM_RS05825
   MetaNetX MNXR94334

17. CDP-diacylglycerol synthetase (n-C18:0), EC 2.7.7.41
   CTP + H+ + 1,2-dioctadecanoyl-sn-glycerol 3-phosphate -> CDP-1,2-dioctadecanoylglycerol + Diphosphate  (cytosol)
   Genes: SEM_RS08625
   MetaNetX MNXR82154

18. Phosphatidylglycerol synthase (n-C18:0), EC 2.7.8.5
   CDP-1,2-dioctadecanoylglycerol + Glycerol 3-phosphate -> CMP + H+ + Phosphatidylglycerophosphate (dioctadecanoyl, n-C18:0)  (cytosol)
   Genes: SEM_RS14115 or SEM_RS04795
   MetaNetX MNXR69698

19. phosphatidylglycerol phosphate phosphatase (n-C18:0), EC 3.1.3.27
   H2O + Phosphatidylglycerophosphate (dioctadecanoyl, n-C18:0) -> Phosphatidylglycerol (dioctadecanoyl, n-C18:0) + phosphate  (cytosol)
   MetaNetX MNXR69686

20. stearoyl-cardiolipin synthase, EC 2.7.8.-
   2 Phosphatidylglycerol (dioctadecanoyl, n-C18:0) <-> cardiolipin (tetraoctadecanoyl, n-C18:0) + Glycerol  (cytosol)
   Genes: SEM_RS11330 or SEM_RS12285
   MetaNetX MNXR80555

21. myristoyl-cardiolipin synthase, EC 2.7.8.-
   2 Phosphatidylglycerol (ditetradecanoyl, n-C14:0) <-> cardiolipin (tetratetradecanoyl, n-C14:0) + Glycerol  (cytosol)
   Genes: SEM_RS11330 or SEM_RS12285
   MetaNetX MNXR94338

22. palmitoyl-cardiolipin synthase, EC 2.7.8.-
   2 Phosphatidylglycerol (dihexadecanoyl, n-C16:0) <-> cardiolipin (tetrahexadecanoyl, n-C16:0) + Glycerol  (cytosol)
   Genes: SEM_RS11330 or SEM_RS12285
   MetaNetX MNXR80553

23. anteisopentadecanoyl-cardiolipin synthase, EC 2.7.8.-
   2 Phosphatidylglycerol (12-methyl-tetradecanoyl, anteiso-C15) <-> cardiolipin (12-methyl-tetradecanoyl, anteiso-C15) + Glycerol  (cytosol)
   Genes: SEM_RS11330 or SEM_RS12285
   MetaNetX MNXR80560

24. anteisoheptadecanoyl-cardiolipin synthase, EC 2.7.8.-
   2 Phosphatidylglycerol (14-methyl-hexadecanoyl, anteiso-C17) <-> cardiolipin (14-methyl-hexadecanoyl, anteiso-C17) + Glycerol  (cytosol)
   Genes: SEM_RS11330 or SEM_RS12285
   MetaNetX MNXR80557

25. isotetradecanoyl-cardiolipin synthase, EC 2.7.8.-
   2 Phosphatidylglycerol (12-methyltridecanoyl, iso-C14) <-> cardiolipin (12-methyl-tridecanoyl, iso-C14) + Glycerol  (cytosol)
   Genes: SEM_RS11330 or SEM_RS12285
   MetaNetX MNXR80558

26. isopentadecanoyl-cardiolipin synthase, EC 2.7.8.-
   2 Phosphatidylglycerol (13-methyltetradecanoyl, iso-C15) <-> cardiolipin (13-methyl-tetradecanoyl, iso-C15) + Glycerol  (cytosol)
   Genes: SEM_RS12285 or SEM_RS11330
   MetaNetX MNXR80559

27. isohexadecanoyl-cardiolipin synthase, EC 2.7.8.-
   2 Phosphatidylglycerol (14-methylpentadecanoyl, iso-C16) <-> cardiolipin (14-methyl-pentadecanoyl, iso-C16) + Glycerol  (cytosol)
   Genes: SEM_RS12285 or SEM_RS11330
   MetaNetX MNXR80561

28. isoheptadecanoyl-cardiolipin synthase, EC 2.7.8.-
   2 Phosphatidylglycerol (15-methyl-hexadecanoyl, iso-C17) <-> cardiolipin (15-methyl-hexadecanoyl, iso-C17) + Glycerol  (cytosol)
   Genes: SEM_RS11330 or SEM_RS12285
   MetaNetX MNXR80556

29. Glycerol dehydrogenase, EC 1.1.1.6
   Glycerol + NAD+ -> glycerone + H+ + NADH  (cytosol)
   Genes: SEM_RS09475 or SEM_RS06610
   MetaNetX MNXR69172

30. Glycerol Kinase, EC 2.7.1.30
   ATP + Glycerol -> ADP + Glycerol 3-phosphate + H+  (cytosol)
   Genes: SEM_RS04775
   Rhea 21647; KEGG R00847; MetaNetX MNXR100348

31. glycerol-3-phosphate acyltransferase (C12:0), EC 2.3.1.15
   Dodecanoyl-ACP (n-C12:0ACP) + Glycerol 3-phosphate -> 1-acyl-sn-glycerol 3-phosphate(2-) + acyl carrier protein  (cytosol)
   Genes: SEM_RS10980 and SEM_RS03690
   MetaNetX MNXR55513

32. 1-tetradecanoyl-sn-glycerol 3-phosphate O-acyltransferase (n-C12:0), EC 2.3.1.51
   1-acyl-sn-glycerol 3-phosphate(2-) + Dodecanoyl-ACP (n-C12:0ACP) -> acyl carrier protein + 1,2-didodecanoyl-sn-glycerol 3-phosphate  (cytosol)
   Genes: SEM_RS05825
   MetaNetX MNXR68311

33. CDP-diacylglycerol synthetase (n-C12:0), EC 2.7.7.41
   CTP + H+ + 1,2-didodecanoyl-sn-glycerol 3-phosphate -> CDP-1,2-didodecanoylglycerol + Diphosphate  (cytosol)
   Genes: SEM_RS08625
   MetaNetX MNXR68647

34. Phosphatidylglycerol synthase (n-C12:0), EC 2.7.8.5
   CDP-1,2-didodecanoylglycerol + Glycerol 3-phosphate -> CMP + H+ + Phosphatidylglycerophosphate (didodecanoyl, n-C12:0)  (cytosol)
   Genes: SEM_RS14115 or SEM_RS04795
   MetaNetX MNXR69692

35. glycerol-3-phosphate acyltransferase (C14:0), EC 2.3.1.15
   Glycerol 3-phosphate + Myristoyl-ACP (n-C14:0ACP) -> 1-tetradecanoyl-sn-glycerol 3-phosphate + acyl carrier protein  (cytosol)
   Genes: SEM_RS03690 and SEM_RS10980
   MetaNetX MNXR69065

36. 1-tetradecanoyl-sn-glycerol 3-phosphate O-acyltransferase (n-C14:0), EC 2.3.1.51
   1-tetradecanoyl-sn-glycerol 3-phosphate + Myristoyl-ACP (n-C14:0ACP) -> acyl carrier protein + 1,2-ditetradecanoyl-sn-glycerol 3-phosphate  (cytosol)
   Genes: SEM_RS05825
   MetaNetX MNXR81582

37. glycerol-3-phosphate acyltransferase (C14:1), EC 2.3.1.15
   Glycerol 3-phosphate + cis-tetradec-7-enoyl-[acyl-carrier protein] (n-C14:1) -> 1-tetradec-7-enoyl-sn-glycerol 3-phosphate + acyl carrier protein  (cytosol)
   Genes: SEM_RS10980 and SEM_RS03690
   MetaNetX MNXR69066

38. 1-tetradec-7-enoyl-sn-glycerol 3-phosphate O-acyltransferase (n-C14:1), EC 2.3.1.51
   1-tetradec-7-enoyl-sn-glycerol 3-phosphate + cis-tetradec-7-enoyl-[acyl-carrier protein] (n-C14:1) -> acyl carrier protein + 1,2-ditetradec-7-enoyl-sn-glycerol 3-phosphate  (cytosol)
   Genes: SEM_RS05825
   MetaNetX MNXR68313

39. CDP-diacylglycerol synthetase (n-C14:1), EC 2.7.7.41
   CTP + H+ + 1,2-ditetradec-7-enoyl-sn-glycerol 3-phosphate -> CDP-1,2-ditetradec-7-enoylglycerol + Diphosphate  (cytosol)
   Genes: SEM_RS08625
   MetaNetX MNXR68649

40. Phosphatidylglycerol synthase (n-C14:1), EC 2.7.8.5
   CDP-1,2-ditetradec-7-enoylglycerol + Glycerol 3-phosphate -> CMP + H+ + Phosphatidylglycerophosphate (ditetradec-7-enoyl, n-C14:1)  (cytosol)
   Genes: SEM_RS14115 or SEM_RS04795
   MetaNetX MNXR69694

41. glycerol-3-phosphate acyltransferase (C16:0), EC 2.3.1.15
   Glycerol 3-phosphate + Palmitoyl-ACP (n-C16:0ACP) -> 1-hexadecanoyl-sn-glycerol 3-phosphate + acyl carrier protein  (cytosol)
   Genes: SEM_RS10980 and SEM_RS03690
   MetaNetX MNXR69067

42. palmitoyl-1-acylglycerol-3-phosphate O-acyltransferase, EC 2.3.1.51
   1-hexadecanoyl-sn-glycerol 3-phosphate + Palmitoyl-CoA (n-C16:0CoA) -> CoA + 1,2-dihexadecanoyl-sn-glycerol 3-phosphate  (cytosol)
   Genes: SEM_RS05825
   MetaNetX MNXR94332

43. CDP-diacylglycerol synthetase (n-C16:0), EC 2.7.7.41
   CTP + H+ + 1,2-dihexadecanoyl-sn-glycerol 3-phosphate -> CDP-1,2-dihexadecanoylglycerol + Diphosphate  (cytosol)
   Genes: SEM_RS08625
   MetaNetX MNXR82153

44. Phosphatidylglycerol synthase (n-C16:0), EC 2.7.8.5
   CDP-1,2-dihexadecanoylglycerol + Glycerol 3-phosphate -> CMP + H+ + Phosphatidylglycerophosphate (dihexadecanoyl, n-C16:0)  (cytosol)
   Genes: SEM_RS04795 or SEM_RS14115
   MetaNetX MNXR69695

45. 1-hexadecanoyl-sn-glycerol 3-phosphate O-acyltransferase (n-C16:0), EC 2.3.1.51
   1-hexadecanoyl-sn-glycerol 3-phosphate + Palmitoyl-ACP (n-C16:0ACP) -> acyl carrier protein + 1,2-dihexadecanoyl-sn-glycerol 3-phosphate  (cytosol)
   Genes: SEM_RS05825
   MetaNetX MNXR81583

46. glycerol-3-phosphate acyltransferase (C16:1), EC 2.3.1.15
   Glycerol 3-phosphate + cis-hexadec-9-enoyl-[acyl-carrier protein] (n-C16:1) -> 1-hexadec-9-enoyl-sn-glycerol 3-phosphate + acyl carrier protein  (cytosol)
   Genes: SEM_RS03690 and SEM_RS10980
   MetaNetX MNXR82925

47. 1-hexadec-7-enoyl-sn-glycerol 3-phosphate O-acyltransferase (n-C16:1), EC 2.3.1.51
   1-hexadec-9-enoyl-sn-glycerol 3-phosphate + cis-hexadec-9-enoyl-[acyl-carrier protein] (n-C16:1) -> acyl carrier protein + 1,2-dihexadec-9-enoyl-sn-glycerol 3-phosphate  (cytosol)
   Genes: SEM_RS05825
   MetaNetX MNXR81585

48. CDP-diacylglycerol synthetase (n-C16:1), EC 2.7.7.41
   CTP + H+ + 1,2-dihexadec-9-enoyl-sn-glycerol 3-phosphate -> CDP-1,2-dihexadec-9-enoylglycerol + Diphosphate  (cytosol)
   Genes: SEM_RS08625
   MetaNetX MNXR68652

49. Phosphatidylglycerol synthase (n-C16:1), EC 2.7.8.5
   CDP-1,2-dihexadec-9-enoylglycerol + Glycerol 3-phosphate -> CMP + H+ + Phosphatidylglycerophosphate (dihexadec-9-enoyl, n-C16:1)  (cytosol)
   Genes: SEM_RS04795 or SEM_RS14115
   MetaNetX MNXR69697

50. glycerol-3-phosphate acyltransferase (C18:0), EC 2.3.1.15
   Glycerol 3-phosphate + Octadecanoyl-ACP (n-C18:0ACP) -> 1-octadecanoyl-sn-glycerol 3-phosphate + acyl carrier protein  (cytosol)
   Genes: SEM_RS03690 and SEM_RS10980
   MetaNetX MNXR82926

51. 1-octadecanoyl-sn-glycerol 3-phosphate O-acyltransferase (n-C18:0), EC 2.3.1.51
   1-octadecanoyl-sn-glycerol 3-phosphate + Octadecanoyl-ACP (n-C18:0ACP) -> acyl carrier protein + 1,2-dioctadecanoyl-sn-glycerol 3-phosphate  (cytosol)
   Genes: SEM_RS05825
   MetaNetX MNXR81586

52. glycerol-3-phosphate acyltransferase (C18:1), EC 2.3.1.15
   Glycerol 3-phosphate + cis-octadec-11-enoyl-[acyl-carrier protein] (n-C18:1) -> 1-octadec-11-enoyl-sn-glycerol 3-phosphate + acyl carrier protein  (cytosol)
   Genes: SEM_RS10980 and SEM_RS03690
   MetaNetX MNXR82928

53. 1-octadec-7-enoyl-sn-glycerol 3-phosphate O-acyltransferase (n-C18:1), EC 2.3.1.51
   1-octadec-11-enoyl-sn-glycerol 3-phosphate + cis-octadec-11-enoyl-[acyl-carrier protein] (n-C18:1) -> acyl carrier protein + 1,2-dioctadec-11-enoyl-sn-glycerol 3-phosphate  (cytosol)
   Genes: SEM_RS05825
   MetaNetX MNXR81588

54. CDP-diacylglycerol synthetase (n-C18:1), EC 2.7.7.41
   CTP + H+ + 1,2-dioctadec-11-enoyl-sn-glycerol 3-phosphate -> CDP-1,2-dioctadec-11-enoylglycerol + Diphosphate  (cytosol)
   Genes: SEM_RS08625
   MetaNetX MNXR68654

55. Phosphatidylglycerol synthase (n-C18:1), EC 2.7.8.5
   CDP-1,2-dioctadec-11-enoylglycerol + Glycerol 3-phosphate -> CMP + H+ + Phosphatidylglycerophosphate (dioctadec-11-enoyl, n-C18:1)  (cytosol)
   Genes: SEM_RS14115 or SEM_RS04795
   MetaNetX MNXR69699

56. anteisopentadecanoyl-glycerol-3-phosphate O-acyltransferase, EC 2.3.1.15
   fa4coa,Anteiso-C15:0 CoA Anteisopentadecanoyl-CoA + Glycerol 3-phosphate + H+ -> 1-anteisopentadecanoyl-sn-glycerol 3-phosphate (12-methyl-tetradecanoyl, anteiso-C15) + CoA  (cytosol)
   Genes: SEM_RS03690 and SEM_RS10980
   MetaNetX MNXR28666

57. anteisopentadecanoyl-1-acylglycerol-3-phosphate O-acyltransferase, EC 2.3.1.51
   1-anteisopentadecanoyl-sn-glycerol 3-phosphate (12-methyl-tetradecanoyl, anteiso-C15) + fa4coa,Anteiso-C15:0 CoA Anteisopentadecanoyl-CoA -> CoA + H+ + 1,2-dianteisopentadecanoyl-sn-glycerol 3-phosphate (12-methyl-tetradecanoyl, anteiso-C15)  (cytosol)
   Genes: SEM_RS05825
   MetaNetX MNXR28675

58. anteisopentadecanoyl-phosphatidate cytidylyltransferase, EC 2.7.7.41
   CTP + H+ + 1,2-dianteisopentadecanoyl-sn-glycerol 3-phosphate (12-methyl-tetradecanoyl, anteiso-C15) -> CDP-1,2-dianteisopentadecanoylglycerol (12-methyl-tetradecanoyl, anteiso-C15) + Diphosphate  (cytosol)
   Genes: SEM_RS08625
   MetaNetX MNXR80505

59. anteisopentadecanoyl-CDPdiacylglycerolsn-glycerol-3-phosphate 3-phosphatidyltransferase, EC 2.7.8.5
   CDP-1,2-dianteisopentadecanoylglycerol (12-methyl-tetradecanoyl, anteiso-C15) + Glycerol 3-phosphate -> CMP + H+ + Phosphatidylglycerophosphate (12-methyl-tetradecanoyl, anteiso-C15)  (cytosol)
   Genes: SEM_RS14115 or SEM_RS04795
   MetaNetX MNXR28720

60. anteisoheptadecanoyl-glycerol-3-phosphate O-acyltransferase, EC 2.3.1.15
   fa12coa,Anteiso-C17:0 CoA Anteisoheptadecanoyl-CoA + Glycerol 3-phosphate -> 1-anteisoheptadecanoyl-sn-glycerol 3-phosphate (14-methyl-hexadecanoyl, anteiso-C17) + CoA  (cytosol)
   Genes: SEM_RS03690 and SEM_RS10980
   MetaNetX MNXR28663

61. anteisoheptadecanoyl-1-acylglycerol-3-phosphate O-acyltransferase, EC 2.3.1.51
   1-anteisoheptadecanoyl-sn-glycerol 3-phosphate (14-methyl-hexadecanoyl, anteiso-C17) + fa12coa,Anteiso-C17:0 CoA Anteisoheptadecanoyl-CoA -> CoA + 1,2-dianteisoheptadecanoyl-sn-glycerol 3-phosphate (14-methyl-hexadecanoyl, anteiso-C17)  (cytosol)
   Genes: SEM_RS05825
   MetaNetX MNXR28671

62. anteisoheptadecanoyl-phosphatidate cytidylyltransferase, EC 2.7.7.41
   CTP + H+ + 1,2-dianteisoheptadecanoyl-sn-glycerol 3-phosphate (14-methyl-hexadecanoyl, anteiso-C17) -> CDP-1,2-dianteisoheptadecanoylglycerol (14-methyl-hexadecanoyl, anteiso-C17) + Diphosphate  (cytosol)
   Genes: SEM_RS08625
   MetaNetX MNXR80502

63. anteisoheptadecanoyl-CDPdiacylglycerolsn-glycerol-3-phosphate 3-phosphatidyltransferase, EC 2.7.8.5
   CDP-1,2-dianteisoheptadecanoylglycerol (14-methyl-hexadecanoyl, anteiso-C17) + Glycerol 3-phosphate -> CMP + H+ + Phosphatidylglycerophosphate (14-methyl-hexadecanoyl, anteiso-C17)  (cytosol)
   Genes: SEM_RS04795 or SEM_RS14115
   MetaNetX MNXR28717

64. anteisoheptadecanoyl-Phosphatidylglycerophosphate phosphohydrolase, EC 3.1.3.27
   H2O + Phosphatidylglycerophosphate (14-methyl-hexadecanoyl, anteiso-C17) -> Phosphatidylglycerol (14-methyl-hexadecanoyl, anteiso-C17) + phosphate  (cytosol)
   MetaNetX MNXR28723

65. anteisoheptadecanoyl-CDPdiacylglycerol-serine O-phosphatidyltransferase, EC 2.7.8.8
   CDP-1,2-dianteisoheptadecanoylglycerol (14-methyl-hexadecanoyl, anteiso-C17) + L-serine -> CMP + H+ + Phosphatidylserine (14-methyl-hexadecanoyl, anteiso-C17)  (cytosol)
   MetaNetX MNXR28684

66. anteisoheptadecanoyl-phosphatidylserine decarboxylase, EC 4.1.1.65
   H+ + Phosphatidylserine (14-methyl-hexadecanoyl, anteiso-C17) -> CO2 + Phosphatidylethanolamine (14-methyl-hexadecanoyl, anteiso-C17)  (cytosol)
   MetaNetX MNXR28690

67. anteisoheptadecanoyl-phosphatidic acid phosphatase, EC 3.1.3.4
   H2O + 1,2-dianteisoheptadecanoyl-sn-glycerol 3-phosphate (14-methyl-hexadecanoyl, anteiso-C17) -> 1,2-Dianteisoheptadecanoyl-sn-glycerol + phosphate  (cytosol)
   MetaNetX MNXR28696

68. anteisoheptadecanoyl-UDP-glucosyltransferase (monoglucosyl)
   1,2-Dianteisoheptadecanoyl-sn-glycerol + UDPglucose <-> H+ + Monoglucosyl-1,2 dianteisoheptadecanoylglycerol + UDP  (cytosol)
   MetaNetX MNXR80529

69. anteisoheptadecanoyl-UDP-glucosyltransferase (diglucosyl)
   Monoglucosyl-1,2 dianteisoheptadecanoylglycerol + UDPglucose <-> Diglucosyl-1,2 dianteisoheptadecanoylglycerol + H+ + UDP  (cytosol)
   MetaNetX MNXR80520

70. anteisoheptadecanoyl-Diacylglycerol kinase, EC 2.7.1.107
   1,2-Dianteisoheptadecanoyl-sn-glycerol + ATP -> ADP + H+ + 1,2-dianteisoheptadecanoyl-sn-glycerol 3-phosphate (14-methyl-hexadecanoyl, anteiso-C17)  (cytosol)
   Genes: SEM_RS12065
   MetaNetX MNXR28711

71. isotetradecanoyl-glycerol-3-phosphate O-acyltransferase, EC 2.3.1.15
   Glycerol 3-phosphate + H+ + fa1coa,Iso-C14:0 CoA Isotetradecanoyl-CoA -> 1-isotetradecanoyl-sn-glycerol 3-phosphate (12-methyl-tridecanoyl, iso-C14) + CoA  (cytosol)
   Genes: SEM_RS03690 and SEM_RS10980
   MetaNetX MNXR28664

72. isotetradecanoyl-1-acylglycerol-3-phosphate O-acyltransferase, EC 2.3.1.51
   1-isotetradecanoyl-sn-glycerol 3-phosphate (12-methyl-tridecanoyl, iso-C14) + fa1coa,Iso-C14:0 CoA Isotetradecanoyl-CoA -> CoA + H+ + 1,2-diisotetradecanoyl-sn-glycerol 3-phosphate (12-methyl-tridecanoyl, iso-C14)  (cytosol)
   Genes: SEM_RS05825
   MetaNetX MNXR28673

73. isotetradecanoyl-phosphatidate cytidylyltransferase, EC 2.7.7.41
   CTP + H+ + 1,2-diisotetradecanoyl-sn-glycerol 3-phosphate (12-methyl-tridecanoyl, iso-C14) -> CDP-1,2-diisotetradecanoylglycerol (12-methyl-tridecanoyl, iso-C14) + Diphosphate  (cytosol)
   Genes: SEM_RS08625
   MetaNetX MNXR80503

74. isotetradecanoyl-CDPdiacylglycerolsn-glycerol-3-phosphate 3-phosphatidyltransferase, EC 2.7.8.5
   CDP-1,2-diisotetradecanoylglycerol (12-methyl-tridecanoyl, iso-C14) + Glycerol 3-phosphate -> CMP + H+ + Phosphatidylglycerophosphate (12-methyltridecanoyl, iso-C14)  (cytosol)
   Genes: SEM_RS04795 or SEM_RS14115
   MetaNetX MNXR28718

75. isopentadecanoyl-glycerol-3-phosphate O-acyltransferase, EC 2.3.1.15
   Glycerol 3-phosphate + H+ + fa3coa,Iso-C15:0 CoA Isopentadecanoyl-CoA -> 1-isopentadecanoyl-sn-glycerol 3-phosphate (13-methyl-tetradecanoyl, iso-C15) + CoA  (cytosol)
   Genes: SEM_RS10980 and SEM_RS03690
   MetaNetX MNXR28665

76. isopentadecanoyl-1-acylglycerol-3-phosphate O-acyltransferase, EC 2.3.1.51
   1-isopentadecanoyl-sn-glycerol 3-phosphate (13-methyl-tetradecanoyl, iso-C15) + fa3coa,Iso-C15:0 CoA Isopentadecanoyl-CoA -> CoA + H+ + 1,2-diisopentadecanoyl-sn-glycerol 3-phosphate (13-methyl-tetradecanoyl, iso-C15)  (cytosol)
   Genes: SEM_RS05825
   MetaNetX MNXR28674

77. isopentadecanoyl-phosphatidate cytidylyltransferase, EC 2.7.7.41
   CTP + H+ + 1,2-diisopentadecanoyl-sn-glycerol 3-phosphate (13-methyl-tetradecanoyl, iso-C15) -> CDP-1,2-diisopentadecanoylglycerol (13-methyl-tetradecanoyl, iso-C15) + Diphosphate  (cytosol)
   Genes: SEM_RS08625
   MetaNetX MNXR80504

78. isopentadecanoyl-CDPdiacylglycerolsn-glycerol-3-phosphate 3-phosphatidyltransferase, EC 2.7.8.5
   CDP-1,2-diisopentadecanoylglycerol (13-methyl-tetradecanoyl, iso-C15) + Glycerol 3-phosphate -> CMP + H+ + Phosphatidylglycerophosphate (13-methyltetradecanoyl, iso-C15)  (cytosol)
   Genes: SEM_RS04795 or SEM_RS14115
   MetaNetX MNXR28719

79. isohexadecanoyl-glycerol-3-phosphate O-acyltransferase, EC 2.3.1.15
   Glycerol 3-phosphate + H+ + fa6coa,Iso-C16:0 CoA Isohexadecanoyl-CoA -> 1-isohexadecanoyl-sn-glycerol 3-phosphate (14-methyl-pentadecanoyl, iso-C16) + CoA  (cytosol)
   Genes: SEM_RS03690 and SEM_RS10980
   MetaNetX MNXR28667

80. isohexadecanoyl-1-acylglycerol-3-phosphate O-acyltransferase, EC 2.3.1.51
   1-isohexadecanoyl-sn-glycerol 3-phosphate (14-methyl-pentadecanoyl, iso-C16) + fa6coa,Iso-C16:0 CoA Isohexadecanoyl-CoA -> CoA + H+ + 1,2-diisohexadecanoyl-sn-glycerol 3-phosphate (14-methyl-pentadecanoyl, iso-C16)  (cytosol)
   Genes: SEM_RS05825
   MetaNetX MNXR28676

81. isohexadecanoyl-phosphatidate cytidylyltransferase, EC 2.7.7.41
   CTP + H+ + 1,2-diisohexadecanoyl-sn-glycerol 3-phosphate (14-methyl-pentadecanoyl, iso-C16) -> CDP-1,2-diisohexadecanoylglycerol (14-methyl-pentadecanoyl, iso-C16) + Diphosphate  (cytosol)
   Genes: SEM_RS08625
   MetaNetX MNXR80506

82. isohexadecanoyl-CDPdiacylglycerolsn-glycerol-3-phosphate 3-phosphatidyltransferase, EC 2.7.8.5
   CDP-1,2-diisohexadecanoylglycerol (14-methyl-pentadecanoyl, iso-C16) + Glycerol 3-phosphate -> CMP + H+ + Phosphatidylglycerophosphate (14-methylpentadecanoyl, iso-C16)  (cytosol)
   Genes: SEM_RS04795 or SEM_RS14115
   MetaNetX MNXR28721

83. isoheptadecanoyl-glycerol-3-phosphate O-acyltransferase, EC 2.3.1.15
   Glycerol 3-phosphate + fa11coa, Iso-C17:0 CoA Isoheptadecanoyl-CoA -> 1-isoheptadecanoyl-sn-glycerol 3-phosphate (15-methyl-hexadecanoyl, iso-C17) + CoA  (cytosol)
   Genes: SEM_RS03690 and SEM_RS10980
   MetaNetX MNXR28662

84. isoheptadecanoyl-1-acylglycerol-3-phosphate O-acyltransferase, EC 2.3.1.51
   1-isoheptadecanoyl-sn-glycerol 3-phosphate (15-methyl-hexadecanoyl, iso-C17) + fa11coa, Iso-C17:0 CoA Isoheptadecanoyl-CoA -> CoA + 1,2-diisoheptadecanoyl-sn-glycerol 3-phosphate (15-methyl-hexadecanoyl, iso-C17)  (cytosol)
   Genes: SEM_RS05825
   MetaNetX MNXR28672

85. isoheptadecanoyl-phosphatidate cytidylyltransferase, EC 2.7.7.41
   CTP + H+ + 1,2-diisoheptadecanoyl-sn-glycerol 3-phosphate (15-methyl-hexadecanoyl, iso-C17) -> CDP-1,2-diisoheptadecanoylglycerol (15-methyl-hexadecanoyl, iso-C17) + Diphosphate  (cytosol)
   Genes: SEM_RS08625
   MetaNetX MNXR80501

86. isoheptadecanoyl-CDPdiacylglycerolsn-glycerol-3-phosphate 3-phosphatidyltransferase, EC 2.7.8.5
   CDP-1,2-diisoheptadecanoylglycerol (15-methyl-hexadecanoyl, iso-C17) + Glycerol 3-phosphate -> CMP + H+ + Phosphatidylglycerophosphate (15-methyl-hexadecanoyl, iso-C17)  (cytosol)
   Genes: SEM_RS04795 or SEM_RS14115
   MetaNetX MNXR28716

87. isoheptadecanoyl-Phosphatidylglycerophosphate phosphohydrolase, EC 3.1.3.27
   H2O + Phosphatidylglycerophosphate (15-methyl-hexadecanoyl, iso-C17) -> Phosphatidylglycerol (15-methyl-hexadecanoyl, iso-C17) + phosphate  (cytosol)
   MetaNetX MNXR28722

88. isoheptadecanoyl-CDPdiacylglycerol-serine O-phosphatidyltransferase, EC 2.7.8.8
   CDP-1,2-diisoheptadecanoylglycerol (15-methyl-hexadecanoyl, iso-C17) + L-serine -> CMP + H+ + Phosphatidylserine (15-methyl-hexadecanoyl, iso-C17)  (cytosol)
   MetaNetX MNXR28683

89. isoheptadecanoyl-phosphatidylserine decarboxylase, EC 4.1.1.65
   H+ + Phosphatidylserine (15-methyl-hexadecanoyl, iso-C17) -> CO2 + Phosphatidylethanolamine (15-methyl-hexadecanoyl, iso-C17)  (cytosol)
   MetaNetX MNXR28689

90. isoheptadecanoyl-phosphatidic acid phosphatase, EC 3.1.3.4
   H2O + 1,2-diisoheptadecanoyl-sn-glycerol 3-phosphate (15-methyl-hexadecanoyl, iso-C17) -> 1,2-Diisoheptadecanoyl-sn-glycerol + phosphate  (cytosol)
   MetaNetX MNXR28695

91. isoheptadecanoyl-Diacylglycerol kinase, EC 2.7.1.107
   1,2-Diisoheptadecanoyl-sn-glycerol + ATP -> ADP + H+ + 1,2-diisoheptadecanoyl-sn-glycerol 3-phosphate (15-methyl-hexadecanoyl, iso-C17)  (cytosol)
   Genes: SEM_RS12065
   MetaNetX MNXR28710

92. glycerol-3-phosphate cytidylyltransferase, EC 2.7.7.39
   CTP + Glycerol 3-phosphate + H+ -> CDPglycerol + Diphosphate  (cytosol)
   MetaNetX MNXR99874

93. Glycerol-3-Phosphate Dehydrogenase (NAD), EC 1.1.1.94
   Glycerol 3-phosphate + NAD+ <-> Dihydroxyacetone phosphate + H+ + NADH  (cytosol)
   Genes: SEM_RS12210 or SEM_RS06810
   MetaNetX MNXR2438

94. glycerol-3-phosphate dehydrogenase (NADP), EC 1.1.1.94
   Glycerol 3-phosphate + NADP+ -> Dihydroxyacetone phosphate + H+ + NADPH  (cytosol)
   Genes: SEM_RS06810 or SEM_RS12210
   Rhea 11099; KEGG R00844; MetaNetX MNXR99877

95. glycerol 3 phosphate oxidase, EC 1.1.3.21
   Glycerol 3-phosphate + O2 -> Dihydroxyacetone phosphate + Hydrogen peroxide  (cytosol)
   Genes: SEM_RS04780
   MetaNetX MNXR14674

96. Phosphatidylserine syntase (n-C18:0), EC 2.7.8.8
   CDP-1,2-dioctadecanoylglycerol + L-serine -> CMP + H+ + phosphatidylserine (dioctadecanoyl, n-C18:0)  (cytosol)
   MetaNetX MNXR69817

97. Phosphatidylserine decarboxylase (n-C18:0), EC 4.1.1.65
   H+ + phosphatidylserine (dioctadecanoyl, n-C18:0) -> CO2 + phosphatidylethanolamine (dioctadecanoyl, n-C18:0)  (cytosol)
   MetaNetX MNXR69806

98. apolipoprotein N acyl transferase, EC 2.3.1.-
   Acetyl-CoA + H2O + 2,3,4,5-Tetrahydrodipicolinate <-> N Acetyl L 2 amino 6 oxopimelate + CoA  (cytosol)
   Genes: 1157423.3.2191.peg
   MetaNetX MNXR7835

99. diacylglycerol kinase (n-C12:0), EC 2.7.1.107
   1,2-Diacyl-sn-glycerol (didodecanoyl, n-C12:0) + ATP -> ADP + H+ + 1,2-didodecanoyl-sn-glycerol 3-phosphate  (cytosol)
   Genes: SEM_RS12065
   MetaNetX MNXR94179

100. diacylglycerol kinase (n-C14:0), EC 2.7.1.107
   1,2-Diacyl-sn-glycerol (ditetradecanoyl, n-C14:0) + ATP -> ADP + H+ + 1,2-ditetradecanoyl-sn-glycerol 3-phosphate  (cytosol)
   Genes: SEM_RS12065
   MetaNetX MNXR94180

101. diacylglycerol kinase (n-C14:1), EC 2.7.1.107
   1,2-Diacyl-sn-glycerol (ditetradec-7-enoyl, n-C14:1) + ATP -> ADP + H+ + 1,2-ditetradec-7-enoyl-sn-glycerol 3-phosphate  (cytosol)
   Genes: SEM_RS12065
   MetaNetX MNXR94181

102. diacylglycerol kinase (n-C16:0), EC 2.7.1.107
   1,2-Diacyl-sn-glycerol (dihexadecanoyl, n-C16:0) + ATP -> ADP + H+ + 1,2-dihexadecanoyl-sn-glycerol 3-phosphate  (cytosol)
   Genes: SEM_RS12065
   MetaNetX MNXR82117

103. diacylglycerol kinase (n-C16:1), EC 2.7.1.107
   1,2-Diacyl-sn-glycerol (dihexadec-9-enoyl, n-C16:1) + ATP -> ADP + H+ + 1,2-dihexadec-9-enoyl-sn-glycerol 3-phosphate  (cytosol)
   Genes: SEM_RS12065
   MetaNetX MNXR94182

104. diacylglycerol kinase (n-C18:0), EC 2.7.1.107
   1,2-Diacyl-sn-glycerol (dioctadecanoyl, n-C18:0) + ATP -> ADP + H+ + 1,2-dioctadecanoyl-sn-glycerol 3-phosphate  (cytosol)
   Genes: SEM_RS12065
   MetaNetX MNXR94183

105. diacylglycerol kinase (n-C18:1), EC 2.7.1.107
   1,2-Diacyl-sn-glycerol (dioctadec-11-enoyl, n-C18:1) + ATP -> ADP + H+ + 1,2-dioctadec-11-enoyl-sn-glycerol 3-phosphate  (cytosol)
   Genes: SEM_RS12065
   MetaNetX MNXR94184

106. Glycerophosphodiester Phosphodiesterase (Glycerophosphocholine), EC 3.1.4.2, 3.1.4.46
   sn-Glycero-3-phosphocholine + H2O -> Choline + Glycerol 3-phosphate + H+  (cytosol)
   Genes: SEM_RS07135 or SEM_RS08405
   Rhea 16064; KEGG R01030; MetaNetX MNXR100410

107. Glycerophosphodiester phosphodiesterase (Glycerophosphoethanolamine), EC 3.1.4.46
   sn-Glycero-3-phosphoethanolamine + H2O -> Ethanolamine + Glycerol 3-phosphate + H+  (cytosol)
   Genes: SEM_RS08405 or SEM_RS07135
   MetaNetX MNXR2803

108. Glycerophosphodiester phosphodiesterase (Glycerophosphoglycerol), EC 3.1.4.46
   Glycerophosphoglycerol + H2O -> Glycerol 3-phosphate + Glycerol + H+  (cytosol)
   Genes: SEM_RS08405 or SEM_RS07135
   MetaNetX MNXR69183

109. anteisopentadecanoyl-Diacylglycerol kinase, EC 2.7.1.107
   1,2-Dianteisopentadecanoyl-sn-glycerol + ATP -> ADP + H+ + 1,2-dianteisopentadecanoyl-sn-glycerol 3-phosphate (12-methyl-tetradecanoyl, anteiso-C15)  (cytosol)
   Genes: SEM_RS12065
   MetaNetX MNXR28714

110. isohexadecanoyl-Diacylglycerol kinase, EC 2.7.1.107
   1,2-Diisohexadecanoyl-sn-glycerol + ATP -> ADP + H+ + 1,2-diisohexadecanoyl-sn-glycerol 3-phosphate (14-methyl-pentadecanoyl, iso-C16)  (cytosol)
   Genes: SEM_RS12065
   MetaNetX MNXR28715

111. isopentadecanoyl-Diacylglycerol kinase, EC 2.7.1.107
   1,2-Diisopentadecanoyl-sn-glycerol + ATP -> ADP + H+ + 1,2-diisopentadecanoyl-sn-glycerol 3-phosphate (13-methyl-tetradecanoyl, iso-C15)  (cytosol)
   Genes: SEM_RS12065
   MetaNetX MNXR28713

112. isotetradecanoyl-Diacylglycerol kinase, EC 2.7.1.107
   1,2-Diisotetradecanoyl-sn-glycerol + ATP -> ADP + H+ + 1,2-diisotetradecanoyl-sn-glycerol 3-phosphate (12-methyl-tridecanoyl, iso-C14)  (cytosol)
   Genes: SEM_RS12065
   MetaNetX MNXR28712

Genes: SEM_RS04640, SEM_RS08030, SEM_RS05825, 1157423.3.2191.peg, SEM_RS11330, SEM_RS12285, SEM_RS12065, SEM_RS08625, SEM_RS10980, SEM_RS03690, SEM_RS12210, SEM_RS06810, SEM_RS04780, SEM_RS09475, SEM_RS06610, SEM_RS04775, SEM_RS07135, SEM_RS08405, SEM_RS14115, SEM_RS04795

Subsystem: Glycerophospholipid metabolism